07_mko_biomass_model (xinlia/BuildGEM): Starch and sucrose metabolism
Organism: Methylomonas koyamae
3 reactions.
The model file names no subsystems; reactions are grouped by the subsystem or pathway that their identifiers have in BiGG, VMH, KEGG or MetaCyc, so a group may be only a fragment of its pathway.

reaction | equation | compartment | EC | gene rule | PMID
UDP-glucuronate 4-epimerase | UDP-D-glucuronate ⇌ UDPgalacturonate | cytosol | 5.1.3.6 | - | -
ATP:D-fructose 6-phosphotransferase | Beta-D-fructose + ATP → ADP + Beta-D-Fructose 6-phosphate + H+ | cytosol | 2.7.1.1, 2.7.1.4 | - | -
Beta-glucosidase | Cellobiose + H2O → 2 D-Glucose | cytosol | 3.2.1.21, 3.2.1.74 | - | -